# De Novo Triacylglycerol Biosynthesis TG(15:0/14:1(9Z)/16:1(9Z)) (SMP0017108, PW017983)

Organism: Homo sapiens
Category: Metabolite Pathway / Metabolic

## Summary
A triglyceride (TG, triacylglycerol, TAG, or triacylglyceride) is an ester derived from glycerol and three fatty acids. Triglycerides are the main constituents of body fat in humans and other animals, as well as vegetable fat. They are also present in the blood to enable the bidirectional transference of adipose fat and blood glucose from the liver, and are a major component of human skin oils. (Wikipedia) De novo biosynthesis of triglycerides is also known as the phosphatidic acid pathway, and it is mainly associated with the liver and adipose tissue. All membrane-localized enzymes are coloured dark green in the image. First, dihydroxyacetone phosphate (or glycerone phosphate) from glycolysis is used by the cytosolic enzyme glycerol-3-phosphate dehydrogenase [NAD(+)] to synthesize sn-glycerol 3-phosphate. Second, the mitochondrial outer membrane enzyme glycerol-3-phosphate acyltransferase esterifies an acyl-group to the sn-1 position of sn-glycerol 3-phosphate to form 1-acyl-sn-glycerol 3-phosphate (lysophosphatidic acid or LPA). The next three steps are localized to the endoplasmic reticulum membrane. The enzyme 1-acyl-sn-glycerol-3-phosphate acyltransferase converts LPA into phosphatidic acid (1,2-diacyl-sn-glycerol 3-phosphate) by esterifying an acyl-group to the sn-2 position of the glycerol backbone. Next, magnesium-dependent phosphatidate phosphatase catalyzes the conversion of phosphatidic acid into diacylglycerol. Last, the enzyme diacylglycerol O-acyltransferase synthesizes triacylglycerol from diacylglycerol and a fatty acyl-CoA.

## Proteins
Glycerol-3-phosphate acyltransferase 1, mitochondrial (GPAM, Q9HCL2); Glycerol-3-phosphate dehydrogenase [NAD(+)], cytoplasmic (GPD1, P21695); 1-acyl-sn-glycerol-3-phosphate acyltransferase alpha (AGPAT1, Q99943); Diacylglycerol O-acyltransferase 1 (DGAT1, O75907); Phosphatidate phosphatase LPIN1 (LPIN1, Q14693)

## Metabolites
Coenzyme A; DG(15:0/14:1(9Z)/0:0); Dihydroxyacetone phosphate; Glycerol 3-phosphate; Hydrogen Ion; LPA(15:0/0:0); Myristoleoyl-CoA; NAD; NADH; PA(15:0/14:1(9Z)); Palmitoleyl-CoA; Pentadecanoyl-CoA; Phosphate; TG(15:0/14:1(9Z)/16:1(9Z)); Water

## Reactions
1. NADH + Dihydroxyacetone phosphate + Hydrogen Ion => NAD + Glycerol 3-phosphate; catalyst: Glycerol-3-phosphate dehydrogenase [NAD(+)], cytoplasmic (GPD1)
2. Pentadecanoyl-CoA + Glycerol 3-phosphate => Coenzyme A + LPA(15:0/0:0); catalyst: Glycerol-3-phosphate acyltransferase 1, mitochondrial (GPAM)
3. Myristoleoyl-CoA + LPA(15:0/0:0) => Coenzyme A + PA(15:0/14:1(9Z)); catalyst: 1-acyl-sn-glycerol-3-phosphate acyltransferase alpha (AGPAT1)
4. PA(15:0/14:1(9Z)) + Water => Phosphate + DG(15:0/14:1(9Z)/0:0); catalyst: Phosphatidate phosphatase LPIN1 (LPIN1)
5. Palmitoleyl-CoA + DG(15:0/14:1(9Z)/0:0) => Coenzyme A + TG(15:0/14:1(9Z)/16:1(9Z)); catalyst: Diacylglycerol O-acyltransferase 1 (DGAT1)

## Linked pathways
Glycolysis via Dihydroxyacetone phosphate

## References
PMID 18238778, PMID 21873652, PMID 16214399, PMID 8944226, PMID 24549054, PMID 7772607, PMID 14702039, PMID 17974005